Exchange/demand reaction in Streptococcus pyogenes M1 GAS
Subsystem of AGORA2 Streptococcus pyogenes M1 GAS, a genome-scale metabolic model of Streptococcus pyogenes M1 GAS, version 2.01. It holds 129 reactions and 109 genes.

- ATP + H2O → ADP + H+ + phosphate in the cytosol. Demand for ATP, Cytosolic, no gene assigned.
- → DNA replication in the cytosol. DNA replication, encoded by SPy_1284 and SPy_1364 and SPy_1152 and SPy_0781 and SPy_1267 and SPy_0909 and SPy_0532 and SPy_1629 and SPy_0751 and SPy_1164 and SPy_0910 and SPy_0400 and unknown gene and SPy_1489 and SPy_1407 and SPy_0366 and unknown gene and SPy_0003 and SPy_0340 and SPy_0002 and SPy_0367 and SPy_1830 and SPy_0727.
- → Protein biosynthesis in the cytosol. Protein biosynthesis, encoded by SPy_1772 and SPy_1568 and SPy_0077 and SPy_2160 and SPy_1513 and SPy_0076 and SPy_2183 and SPy_2159 and SPy_1941 and SPy_0822 and SPy_1771 and SPy_0062 and SPy_0059 and SPy_0072 and SPy_0239 and SPy_0595 and SPy_0272 and unknown gene and SPy_1073 and SPy_1742 and SPy_2157 and SPy_1955 and SPy_0173 and SPy_0769 and SPy_0517 and SPy_1831 and SPy_0013 and SPy_0806 and SPy_2178 and SPy_0071 and SPy_1931 and SPy_0053 and SPy_1932 and SPy_0651 and unknown gene and (SPy_1871 or SPy_0064) and SPy_1688 and SPy_0840 and SPy_0805 and SPy_0250 and SPy_0078 and SPy_1234 and SPy_0057 and SPy_0050 and SPy_0049 and SPy_1888 and SPy_0060 and SPy_0047 and SPy_0061 and SPy_1829 and SPy_0055 and SPy_0717 and SPy_0819 and SPy_0051 and SPy_1628 and SPy_0056 and SPy_0069 and SPy_2092 and SPy_1689 and SPy_0779 and SPy_2207 and SPy_0052 and SPy_0065 and SPy_2151 and SPy_0067 and SPy_0063 and SPy_0461 and SPy_0724 and (SPy_1770 or SPy_1769) and SPy_0271 and SPy_0066 and SPy_0768 and SPy_2156 and SPy_0422 and SPy_1072 and SPy_1389 and SPy_0096.
- → RNA transcription in the cytosol. RNA transcription, encoded by SPy_0246 and SPy_0531 and SPy_0099 and SPy_0849 and unknown gene and SPy_0529 and unknown gene and SPy_0866 and SPy_0528 and SPy_1724 and SPy_0098 and SPy_0782 and SPy_0080.
Boundary reactions, cytosol, leaves the system: 2-(Hydroxymethyl)phenol; 4-Hydroxy-benzyl alcohol; 5-deoxyribose; Hydroquinone; L-homocysteine; teichuronic acid (GlcA + GalNac, 45 repeating unit).
Boundary reactions, cytosol, both ways: 4,5-dihydroxy-2,3-pentanedione; Produced biomass; Peptidoglycan polymer (n-1 subunits).
Boundary reactions, extracellular space, both ways: 1,2-Diacyl-sn-glycerol (dioctadecanoyl, n-C18:0); meso-2,6-Diaminoheptanedioate; Acetate; Acetoacetate; Acetaldehyde; N-acetyl-D-glucosamine; N-acetylneuraminate; L-alanine; L-alanyl-L-aspartate; L-alanyl-L-glutamine; L-alanyl-L-glutamate; L-alanylglycine; L-alanyl-L-histidine; L-alanyl-L-leucine; L-alanyl-L-threonine; L-arabinose; Arbutin; L-arginine; Arsenobetaine; (R)-3-hydroxybutyrate; Biotin; Butyrate; calcium(2+); Cadmium; cellobiose; L-cysteinylglycine; Chloride; Carbon dioxide; Co2+; crotonobetaine; Cu2+; L-cysteine; Gemcitabine; 2,2-Difluorodeoxyuridine; Ethanol; Fe2+; Fe3+; Ferrichrome; Folate; Formate; D-Fructose; D-Galactose; galactitol; D-Glucosamine; gamma-butyrobetaine; D-glucose; L-glutamine; Glycyl-L-asparagine; Glycyl-L-aspartate; glycine betaine; Glycerol; Glycerol 3-phosphate; Gly-Cys; Glycyl-L-glutamine; Glycyl-L-glutamate; Glycylleucine; Glycyl-L-methionine; Glycylphenylalanine; Glycylproline; Glycyl-L-tyrosine; proton; Water; Hg2+; L-histidine; L-isoleucine; potassium; D-lactate; L-lactate; Lactulose; Lactose; L-leucine; L-lysine; Maltose; Maltohexaose; maltotriose; D-Mannose; D-Methionine; L-methionine; L-methionyl-L-alanine; L-methionine-R-sulfoxide; L-Methionine Sulfoxide; magnesium; Mn2+; D-Mannitol; Menaquinone 7; Sodium; Ammonium; NMN; Nitrite; O2; Ornithine; Lead; L-phenylalanine; Protoheme; hydrogenphosphate; (R)-Pantothenate; L-proline; Putrescine; Riboflavin; Salicin; D-glucitol; L-serine; Siroheme; sulfate; Spermidine; Succinate; Sucrose; Thiamin; L-threonine; Trehalose; L-tryptophan; L-tyrosine; uracil; L-valine; Xanthine; Zinc.